One subsystem of Ruminococcus_lactaris (ChildrenGutMicrobialGEMs), a genome-scale metabolic model of [Ruminococcus] lactaris: 7 reactions.

reaction | equation | compartment | EC | gene rule | PMID
Acetoacetyl-CoA:acetate CoA-transferase | Acetate + Acetoacetyl-CoA ⇌ Acetyl-CoA + Acetoacetate | cyrosol | 2.8.3.- | - | -
Glycerone-phosphate phospho-lyase | Glycerone-phosphate → H+ + Phosphate + 2-Oxopropanal | cyrosol | 4.2.3.3 | - | -
(S)-2-Methyl-3-oxopropanoyl-CoA carboxy-lyase | H+ + D-methylmalonyl-CoA → CO2 + Propionyl-CoA | cyrosol | 4.1.1.41 | - | -
acetyl-CoA:phosphate acetyltransferase | H+ + Phosphate + Propionyl-CoA ⇌ CoA + Propionyl phosphate | cyrosol | 2.3.1.- | - | -
ATP:acetate phosphotransferase | H+ + ATP + Propionate ⇌ ADP + Propionyl phosphate | cyrosol | 2.7.2.1 | - | -
Acetyl-CoA:formate C-acetyltransferase | CoA + 2-Oxobutyrate ⇌ Formate + Propionyl-CoA | cyrosol | 2.3.1.- | - | -
Propane-1,2-diol:NAD+ oxidoreductase | NAD + 1,2-Propanediol ⇌ H+ + NADH + L-Lactaldehyde | cyrosol | 1.1.1.77 | - | -

Subsystem: Propanoate metabolism